# Cardiolipin Biosynthesis CL(16:1(9Z)/18:2(9Z,12Z)/18:2(9Z,12Z)/22:5(4Z,7Z,10Z,13Z,16Z)) (SMP0093224, PW094245)

Organism: Rattus norvegicus
Category: Metabolite Pathway / Metabolic

## Summary
Cardiolipin (CL) is an important component of the inner mitochondrial membrane where it constitutes about 20% of the total lipid composition. It is essential for the optimal function of numerous enzymes that are involved in mitochondrial energy metabolism (Wikipedia). Cardiolipin biosynthesis occurs mainly in the mitochondria, but there also exists an alternative synthesis route for CDP-diacylglycerol that takes place in the endoplasmic reticulum. This second route may supplement this pathway. All membrane-localized enzymes are coloured dark green in the image. First, dihydroxyacetone phosphate (or glycerone phosphate) from glycolysis is used by the cytosolic enzyme glycerol-3-phosphate dehydrogenase [NAD(+)] to synthesize sn-glycerol 3-phosphate. Second, the mitochondrial outer membrane enzyme glycerol-3-phosphate acyltransferase esterifies an acyl-group to the sn-1 position of sn-glycerol 3-phosphate to form 1-acyl-sn-glycerol 3-phosphate (lysophosphatidic acid or LPA). Third, the enzyme 1-acyl-sn-glycerol-3-phosphate acyltransferase converts LPA into phosphatidic acid (PA or 1,2-diacyl-sn-glycerol 3-phosphate) by esterifying an acyl-group to the sn-2 position of the glycerol backbone. PA is then transferred to the inner mitochondrial membrane to continue cardiolipin synthesis. Fourth, magnesium-dependent phosphatidate cytidylyltransferase catalyzes the conversion of PA into CDP-diacylglycerol. Fifth, CDP-diacylglycerol--glycerol-3-phosphate 3-phosphatidyltransferase synthesizes phosphatidylglycerophosphate (PGP). Sixth, phosphatidylglycerophosphatase and protein-tyrosine phosphatase dephosphorylates PGP to form phosphatidylglycerol (PG). Last, cardiolipin synthase catalyzes the synthesis of cardiolipin by transferring a phosphatidyl group from a second CDP-diacylglycerol to PG. It requires a divalent metal cation cofactor.

## Proteins
Phosphatidate cytidylyltransferase (Cds2, G3V8W2); Phosphatidylglycerophosphatase and protein-tyrosine phosphatase 1 (Ptpmt1, G3V7B6); CDP-diacylglycerol--glycerol-3-phosphate 3-phosphatidyltransferase (Pgs1, D4A5W8); Cardiolipin synthase (CMP-forming) (Crls1, Q5U2V5); Glycerol-3-phosphate dehydrogenase [NAD(+)] (Gpd1l, D3ZAP9); Glycerol-3-phosphate acyltransferase 2, mitochondrial (Gpat2, D3ZI76); 1-acylglycerol-3-phosphate O-acyltransferase 1

## Metabolites
CDP-DG(16:1(9Z)/18:2(9Z,12Z)); CDP-DG(18:2(9Z,12Z)/22:5(4Z,7Z,10Z,13Z,16Z)); CL(16:1(9Z)/18:2(9Z,12Z)/18:2(9Z,12Z)/22:5(4Z,7Z,10Z,13Z,16Z)); Coenzyme A; Cytidine monophosphate; Cytidine triphosphate; Dihydroxyacetone phosphate; Glycerol 3-phosphate; Hydrogen Ion; LPA(16:1(9Z)/0:0); Linoleoyl-CoA; NAD; NADH; PA(16:1(9Z)/18:2(9Z,12Z)); PG(16:1(9Z)/18:2(9Z,12Z)); PGP(16:1(9Z)/18:2(9Z,12Z)); Palmitoleyl-CoA; Phosphate; Pyrophosphate; Water

## Steps
1. NADH + Dihydroxyacetone phosphate + Hydrogen Ion => NAD + Glycerol 3-phosphate; catalyst: Glycerol-3-phosphate dehydrogenase [NAD(+)], cytoplasmic (Gpd1l)
2. Palmitoleyl-CoA + Glycerol 3-phosphate => Coenzyme A + LPA(16:1(9Z)/0:0); catalyst: Glycerol-3-phosphate acyltransferase 2, mitochondrial (Gpat2)
3. Linoleoyl-CoA + LPA(16:1(9Z)/0:0) => Coenzyme A + PA(16:1(9Z)/18:2(9Z,12Z)); catalyst: 1-acylglycerol-3-phosphate O-acyltransferase 1
4. Transport: PA(16:1(9Z)/18:2(9Z,12Z)) [Mitochondrial Outer Membrane] => PA(16:1(9Z)/18:2(9Z,12Z)) [Mitochondrial Inner Membrane]
5. PA(16:1(9Z)/18:2(9Z,12Z)) + Cytidine triphosphate => Pyrophosphate + CDP-DG(16:1(9Z)/18:2(9Z,12Z)); catalyst: Phosphatidate cytidylyltransferase (Cds2); EC 2.7.7.41
6. CDP-DG(16:1(9Z)/18:2(9Z,12Z)) + Glycerol 3-phosphate => Cytidine monophosphate + PGP(16:1(9Z)/18:2(9Z,12Z)); catalyst: CDP-diacylglycerol--glycerol-3-phosphate 3-phosphatidyltransferase (Pgs1); EC 2.7.8.5
7. Water + PGP(16:1(9Z)/18:2(9Z,12Z)) => PG(16:1(9Z)/18:2(9Z,12Z)) + Phosphate; catalyst: Phosphatidylglycerophosphatase and protein-tyrosine phosphatase 1 (Ptpmt1)
8. PG(16:1(9Z)/18:2(9Z,12Z)) + CDP-DG(18:2(9Z,12Z)/22:5(4Z,7Z,10Z,13Z,16Z)) => Cytidine monophosphate + CL(16:1(9Z)/18:2(9Z,12Z)/18:2(9Z,12Z)/22:5(4Z,7Z,10Z,13Z,16Z)); catalyst: Cardiolipin synthase (CMP-forming) (Crls1)

## Linked pathways
Glycolysis via Dihydroxyacetone phosphate

## References
PMID 15057822, PMID 22673903, PMID 15489334, PMID 15632090